One subsystem of Lactobacillus aviarius strain UMNLAv98 (Tjmoutinho/Lactobacillus), a genome-scale metabolic model of Ligilactobacillus aviarius: 6 reactions and 6 genes.
The model file names no subsystems; reactions are grouped by the subsystem or pathway that their identifiers have in BiGG, VMH, KEGG or MetaCyc, so a group may be only a fragment of its pathway.

- H2O + 2 ATP + CO2 + NH3 ⇌ 2 ADP + Phosphate + 3 H+ + Carbamoylphosphate in the cytosol. Carbon-dioxide:ammonia ligase (ADP-forming,carbamate-phosphorylating) (EC 6.3.4.16, 6.3.4.16-), encoded by 1606__SBML_DOT?SBML_DOT__peg_._367.
- 2-Oxoglutarate + L-Aspartate ⇌ L-Glutamate + Oxaloacetate in the cytosol. L-Aspartate:2-oxoglutarate aminotransferase (EC 2.6.1.1), encoded by 1606__SBML_DOT?SBML_DOT__peg_._1540.
- ATP + NH3 + L-Glutamate → ADP + Phosphate + L-Glutamine + H+ in the cytosol. L-Glutamate:ammonia ligase (ADP-forming) (EC 6.3.1.2), encoded by 1606__SBML_DOT?SBML_DOT__peg_._519.
- H2O + L-Glutamine → NH3 + L-Glutamate in the cytosol. L-Glutamine amidohydrolase (EC 3.5.1.2, 3.5.1.38, 6.3.5.4), encoded by 1606__SBML_DOT?SBML_DOT__peg_._1328.
- L-Glutamate + H+ → CO2 + GABA in the cytosol. L-glutamate 1-carboxy-lyase (4-aminobutanoate-forming) (EC 4.1.1.15), encoded by 1606__SBML_DOT?SBML_DOT__peg_._1330 or 1606__SBML_DOT?SBML_DOT__peg_._728.
- NADH + 2-Oxoglutarate + L-Glutamine + H+ → NAD + 2 L-Glutamate in the cytosol. L-glutamate:NAD+ oxidoreductase (transaminating) (EC 1.4.1.14), no gene assigned.

Genes: 1606__SBML_DOT?SBML_DOT__peg_._519, 1606__SBML_DOT?SBML_DOT__peg_._367, 1606__SBML_DOT?SBML_DOT__peg_._1328, 1606__SBML_DOT?SBML_DOT__peg_._1540, 1606__SBML_DOT?SBML_DOT__peg_._1330, 1606__SBML_DOT?SBML_DOT__peg_._728

Subsystem: Alanine, aspartate and glutamate metabolism